One subsystem of blankName (saracardoso/Metabolic_Models), a genome-scale metabolic model of Homo sapiens: 104 reactions and 138 genes.

- ADP + H2O → AMP + H+ + Pi in the cytosol. MAR03998 (EC 3.6.1.5, 3.6.1.6), encoded by ENTPD2 or ENTPD1 or ENTPD3 or CANT1 or ENTPD5 or ENTPD8 or ENTPD4 or ENTPD6. PMID 11278936. Closed in the default model.
- ATP → cAMP + PPi in the cytosol. MAR04000 (EC 4.6.1.1, 4.6.1.2), encoded by (GUCY1B1 and GUCY1A1) or GUCY2C or ADCY2 or GUCY2F or ADCY7 or ADCY4 or GUCY2D or ADCY3 or ADCY10 or GUCY1A2 or ADCY8 or NPR2 or ADCY9 or ADCY1 or NPR1 or ADCY5 or ADCY6. PMID 10966920, 15659711.
- cAMP + H2O → AMP + H+ in the cytosol. MAR04014 (EC 3.1.4.17), encoded by PDE4A or PDE8A or PDE6C or PDE4C or PDE10A or PDE8B or PDE4D or PDE1A or PDE1B or PDE11A or PDE6A or PDE6B or IL18BP or PDE5A or PDE6H or PDE3B or PDE1C or PDE6D or PDE9A or PDE7B or PDE3A or PDE4B or PDE6G or PDE2A or PDE7A. PMID 10441464, 11368177, 14604994, 17324123, 3007144. Closed in the default model.
- 2 ADP → AMP + ATP in the cytosol. MAR04002 (EC 2.7.4.3), encoded by AK2 or AK6 or AK1 or AK7 or AK3 or AK5 or AK9 or AK4 or AK8 or TAF9. PMID 16798851, 1969292, 211388, 6182143, 6244157. Closed in the default model.
- 2 ADP → AMP + ATP in the mitochondria. MAR04004 (EC 2.7.4.3), encoded by AK2 or AK6 or AK1 or AK7 or AK3 or AK5 or AK9 or AK4 or AK8 or TAF9. PMID 16798851, 1969292, 211388, 6182143, 6244157. Closed in the default model.
- AMP + H2O → adenosine + Pi in the cytosol. MAR04010 (EC 3.1.3.5), encoded by ACP3 or NT5C2 or NT5C1A or NT5C3A or NT5C or NT5E or NT5C3B or RBAK or NT5C1B or NT5M or NT5C1B-RDH14. PMID 1550832. Closed in the default model.
- adenosine + ATP → ADP + AMP + H+ in the cytosol. MAR04012 (EC 2.7.1.20, 2.7.1.74), encoded by ADK or DCK. PMID 132087, 3030413, 6315069.
- adenosine + H2O → inosine + NH3 in the cytosol. MAR04481 (EC 3.5.4.4), encoded by ADA2 or ADA. PMID 15016824.
- inosine + Pi ⇌ hypoxanthine + ribose-1-phosphate in the cytosol. MAR04574 (EC 2.4.2.1), encoded by PNP. PMID 2301, 37803.
- IMP + PPi ⇌ hypoxanthine + PRPP in the cytosol. MAR04418 (EC 2.4.2.8), encoded by HPRT1. PMID 16861950.
- H2O + hypoxanthine + NAD+ → H+ + NADH + xanthine in the cytosol. MAR04519 (EC 1.17.1.4), encoded by XDH. PMID 2713424, 8248161. Closed in the default model.
- H2O + NAD+ + xanthine → H+ + NADH + urate in the cytosol. MAR04646 (EC 1.17.1.4), encoded by XDH. PMID 11246119, 12632927. Closed in the default model.
- H2O2 + urate ⇌ alloxan + 2 H+ + urea in the cytosol. MAR06602 (EC 1.11.1.7), encoded by PRDX6 or EPX or PXDN or PXDNL or LPO. PMID 10600166.
- H2O + urate radical ⇌ hydroxide + urate in the cytosol. MAR06605, no gene assigned. PMID 8325534.
- ascorbate + urate radical ⇌ monodehydroascorbate + urate in the cytosol. MAR06606, no gene assigned. PMID 8325534.
- H2O + O2 + urate ⇌ 5-hydroxyisourate + H2O2 in the cytosol. MAR06611 (EC 1.7.3.3), no gene assigned.
- 5-hydroxyisourate + H2O → allantoin + CO2 in the cytosol. MAR06610, no gene assigned. PMID 8248161, 11342423.
- urate → H+ + urate radical in the cytosol. RE2591C (EC 2.5.1.18), no gene assigned. PMID 8325534. Closed in the default model.
- H2O + urate radical → hydroxyl radical + urate in the cytosol. MAR06607, no gene assigned. Closed in the default model.
- H2O + O2 + xanthine → H2O2 + urate in the cytosol. MAR04649 (EC 1.17.3.2), encoded by XDH. PMID 16087479, 1643670, 16756494, 18600557, 8343533. Closed in the default model.
- Pi + xanthosine ⇌ ribose-1-phosphate + xanthine in the cytosol. MAR04663 (EC 2.4.2.1), encoded by PNP. PMID 2301, 37803.
- guanosine + Pi ⇌ guanine + ribose-1-phosphate in the cytosol. MAR04651 (EC 2.4.2.15, 2.4.2.1), encoded by PNP. PMID 2301, 37803.
- GMP + PPi ⇌ guanine + PRPP in the cytosol. MAR04452 (EC 2.4.2.8), encoded by HPRT1. PMID 15178494, 17081813, 7402756.
- guanine + H2O → NH3 + xanthine in the cytosol. MAR04518 (EC 3.5.4.3), encoded by GDA. PMID 10348987, 14342518, 16742482, 4821397, 4822729, 950009. Closed in the default model.
- PRPP + xanthine → PPi + xanthosine-5-phosphate in the cytosol. MAR04664 (EC 2.4.2.22), encoded by HPRT1.
- ATP + glutamine + H2O + xanthosine-5-phosphate → AMP + glutamate + GMP + 2 H+ + PPi in the cytosol. MAR04046 (EC 6.3.5.2), encoded by GMPS. PMID 3436958, 6260205, 8089153.
- ADP + GDP ⇌ ATP + GMP in the cytosol. MAR04020 (EC 2.7.4.8), encoded by GUK1. PMID 8663313.
- GMP + H+ + NADPH → IMP + NADP+ + NH3 in the cytosol. MAR04419 (EC 1.7.1.7), encoded by GMPR2 or GMPR. PMID 12009299, 12669231. Closed in the default model.
- FAICAR ⇌ H2O + IMP in the cytosol. MAR04038 (EC 3.5.4.10), encoded by ATIC. PMID 8567683, 9332377.
- H2O + IMP + NAD+ → H+ + NADH + xanthosine-5-phosphate in the cytosol. MAR04040 (EC 1.1.1.205), encoded by IMPDH1 or IMPDH2. PMID 4371273.
- ATP + NH3 + xanthosine-5-phosphate → AMP + GMP + H+ + PPi in the cytosol. MAR04453 (EC 6.3.4.1), encoded by GMPS. PMID 6260205, 6698284, 7559506, 7706277, 8089153.
- GMP + H2O → guanosine + Pi in the cytosol. MAR04449 (EC 3.1.3.5), encoded by ACP3 or NT5C2 or NT5C1A or NT5C3A or NT5C or NT5E or NT5C3B or RBAK or NT5C1B or NT5M or NT5C1B-RDH14. PMID 10899995. Closed in the default model.
- H2O + xanthosine-5-phosphate → Pi + xanthosine in the cytosol. MAR04705 (EC 3.1.3.5), encoded by ACP3 or NT5C2 or NT5C1A or NT5C3A or NT5C or NT5E or NT5C3B or RBAK or NT5C1B or NT5M or NT5C1B-RDH14. PMID 11690631, 17405878, 6284244, 7999131.
- aspartate + GTP + IMP → adenylosuccinate + GDP + 2 H+ + Pi in the cytosol. MAR04042 (EC 6.3.4.4), encoded by ADSS2 or ADSS1. PMID 1592113.
- AMP + fumarate ⇌ adenylosuccinate in the cytosol. MAR04412 (EC 4.3.2.2), encoded by TNRC6B or ADSL. PMID 1872474.
- H2O + IMP → inosine + Pi in the cytosol. MAR04417 (EC 3.1.3.5), encoded by ACP3 or NT5C2 or NT5C1A or NT5C3A or NT5C or NT5E or NT5C3B or RBAK or NT5C1B or NT5M or NT5C1B-RDH14. PMID 11690631, 7999131. Closed in the default model.
- ATP + inosine → ADP + H+ + IMP in the cytosol. Insosine Kinase, no gene assigned. Closed in the default model.
- 2-deoxy-D-ribose-1-phosphate + guanine ⇌ deoxyguanosine + Pi in the cytosol. MAR04603 (EC 2.4.2.1, 2.4.2.4), encoded by TYMP or PNP. PMID 2301, 37803.
- ATP + deoxyguanosine → ADP + dGMP + H+ in the cytosol. MAR04600 (EC 2.7.1.113), encoded by DGUOK. PMID 15748706.
- dGMP + H2O → deoxyguanosine + Pi in the cytosol. MAR04602 (EC 3.1.3.5), encoded by ACP3 or NT5C2 or NT5C1A or NT5C3A or NT5C or NT5E or NT5C3B or RBAK or NT5C1B or NT5M or NT5C1B-RDH14. PMID 11690631, 17405878, 6284244, 7999131. Closed in the default model.
- ADP + dGDP ⇌ ATP + dGMP in the cytosol. MAR05353 (EC 2.7.4.8), encoded by GUK1. PMID 164875, 211390, 3024975, 4307347, 5552394.
- AMP + PPi ⇌ adenine + PRPP in the cytosol. MAR04085 (EC 2.4.2.7), encoded by APRT. PMID 6778226, 692402.
- 2-deoxy-D-ribose-1-phosphate + adenine ⇌ deoxyadenosine + Pi in the cytosol. MAR04695 (EC 2.4.2.1, 2.4.2.4), encoded by TYMP or PNP. PMID 2301, 37803.
- deoxyadenosine + H2O → deoxyinosine + NH3 in the cytosol. MAR04694 (EC 3.5.4.4), encoded by ADA2 or ADA. PMID 12381379, 4625871, 9388.
- 2-deoxy-D-ribose-1-phosphate + hypoxanthine ⇌ deoxyinosine + Pi in the cytosol. MAR04709 (EC 2.4.2.1, 2.4.2.4), encoded by TYMP or PNP. PMID 2301, 37803.
- adenine + H2O → hypoxanthine + NH3 in the cytosol. MAR09797, no gene assigned. Closed in the default model.
- H2O + hypoxanthine + O2 → H2O2 + xanthine in the cytosol. MAR04520 (EC 1.17.3.2), encoded by XDH. PMID 11993848, 1643670, 3010873, 8343533. Closed in the default model.
- glutamine + H2O + PRPP → 5-phosphoribosylamine + glutamate + PPi in the cytosol. MAR04406 (EC 2.4.2.14), encoded by PPAT. PMID 447621, 8380692.
- 5-phosphoribosylamine + ATP + glycine → ADP + GAR + H+ + Pi in the cytosol. MAR04799 (EC 6.3.4.13), encoded by GART. PMID 8299947.
- adenosine + GTP → AMP + GDP + H+ in the cytosol. Adenosine Kinase, no gene assigned. PMID 16816105, 17403938. Closed in the default model.
- adenosine + dGTP → AMP + dGDP + H+ in the cytosol. Adenosine Kinase, no gene assigned. PMID 16816105, 17403938. Closed in the default model.
- dGDP + H+ + PEP → dGTP + pyruvate in the cytosol. MAR04573 (EC 2.7.1.40), encoded by PKM or PKLR. PMID 1009117, 7154942.
- ADP + dGTP → ATP + dGDP in the cytosol. MAR04570 (EC 2.7.4.6), encoded by NME1-NME2 or NME3 or NME4 or NME5 or NME7 or NME6 or NME1 or NME2. PMID 11768308, 2546816, 2832402. Closed in the default model.
- AMP + H2O → adenosine + Pi in the extracellular. MAR04081 (EC 3.1.3.5), encoded by ACP3 or NT5C2 or NT5C1A or NT5C3A or NT5C or NT5E or NT5C3B or RBAK or NT5C1B or NT5M or NT5C1B-RDH14. PMID 1550832. Closed in the default model.
- adenosine + H2O → inosine + NH3 in the extracellular. MAR04482 (EC 3.5.4.4), encoded by ADA2 or ADA. PMID 15016824.
- AMP + H2O → adenosine + Pi in the mitochondria. MAR04082 (EC 3.1.3.5), encoded by ACP3 or NT5C2 or NT5C1A or NT5C3A or NT5C or NT5E or NT5C3B or RBAK or NT5C1B or NT5M or NT5C1B-RDH14. PMID 1550832. Closed in the default model.
- GTP → cGMP + PPi in the cytosol. MAR04022 (EC 4.6.1.1, 4.6.1.2), encoded by (GUCY1B1 and GUCY1A1) or GUCY2C or ADCY2 or GUCY2F or ADCY7 or ADCY4 or GUCY2D or ADCY3 or ADCY10 or GUCY1A2 or ADCY8 or NPR2 or ADCY9 or ADCY1 or NPR1 or ADCY5 or ADCY6. PMID 11952099.
- cGMP + H2O → GMP + H+ in the cytosol. MAR04048 (EC 3.1.4.17, 3.1.4.35), encoded by PDE4A or PDE8A or PDE6C or PDE4C or PDE10A or PDE8B or PDE4D or PDE1A or PDE1B or PDE11A or PDE6A or PDE6B or IL18BP or PDE5A or PDE6H or PDE3B or PDE1C or PDE6D or PDE9A or PDE7B or PDE3A or PDE4B or PDE6G or PDE2A or PDE7A. PMID 14604994. Closed in the default model.
- AMP + H2O → IMP + NH3 in the cytosol. MAR04080 (EC 3.5.4.17, 3.5.4.6), encoded by AMPD2 or AMPD1 or AMPD3. PMID 12482028, 7034783. Closed in the default model.
- AMP + PPi ⇌ adenine + PRPP in the extracellular. MAR04086 (EC 2.4.2.7), encoded by APRT. PMID 6778226, 692402.
- GDP + H2O → GMP + H+ + Pi in the extracellular. MAR04134 (EC 3.6.1.5, 3.6.1.6, 3.6.1.42), encoded by ENTPD2 or ENTPD1 or ENTPD3 or CANT1 or ENTPD5 or ENTPD8 or ENTPD4 or ENTPD6. PMID 8529670.
- GMP + H2O → guanosine + Pi in the extracellular. MAR04450 (EC 3.1.3.5), encoded by ACP3 or NT5C2 or NT5C1A or NT5C3A or NT5C or NT5E or NT5C3B or RBAK or NT5C1B or NT5M or NT5C1B-RDH14. PMID 10899995.
- ADP + GDP ⇌ ATP + GMP in the mitochondria. MAR04135 (EC 2.7.4.8), encoded by GUK1. PMID 8663313.
- ADP + GMP + H+ → ATP + guanosine in the mitochondria. MAR04451 (EC 2.7.1.73), no gene assigned.
- GTP + H2O → GMP + H+ + PPi in the cytosol. MAR04168 (EC 3.6.1.19, 3.6.1.8), encoded by ITPA. PMID 11278832, 4310599.
- GDP + H+ + PEP → GTP + pyruvate in the cytosol. MAR04171 (EC 2.7.1.40), encoded by PKM or PKLR. PMID 1009117, 7154942.
- H2O + ITP → H+ + IDP + Pi in the extracellular. MAR04290 (EC 3.6.1.5), encoded by ENTPD1 or ENTPD3 or ENTPD8. PMID 15652174, 16752921, 17095758. Closed in the default model.
- glucose + ITP → glucose-6-phosphate + H+ + IDP in the cytosol. MAR04486 (EC 2.7.1.1), encoded by HKDC1 or HK1 or HK2 or HK3. PMID 16906315, 7061426, 7150652, 8717435. Closed in the default model.
- fructose + ITP → fructose-6-phosphate + H+ + IDP in the cytosol. MAR04488 (EC 2.7.1.1), encoded by HKDC1 or HK1 or HK2 or HK3. PMID 16906315, 7061426, 7150652, 8717435. Closed in the default model.
- ITP + mannose → H+ + IDP + mannose-6-phosphate in the cytosol. MAR04492 (EC 2.7.1.1), encoded by HKDC1 or HK1 or HK2 or HK3. PMID 16906315, 7061426, 7150652, 8717435. Closed in the default model.
- glucosamine + ITP → glucosamine-6-phosphate + H+ + IDP in the cytosol. MAR04495 (EC 2.7.1.1), encoded by HKDC1 or HK1 or HK2 or HK3. PMID 16906315, 7061426, 7150652, 8717435. Closed in the default model.
- ATP + thioredoxin → dATP + H2O + oxidized thioredoxin in the cytosol. MAR04611 (EC 1.17.4.1), encoded by (RRM2B and TXN2 and RRM1 and RRM2) or (RRM2B and TXN and RRM1 and RRM2). PMID 6121703, 8074691.
- dATP + glucose → dADP + glucose-6-phosphate + H+ in the cytosol. MAR04487 (EC 2.7.1.1), encoded by HKDC1 or HK1 or HK2 or HK3. PMID 16906315, 7061426, 7150652, 8717435. Closed in the default model.
- dADP + H+ + PEP → dATP + pyruvate in the cytosol. MAR04421 (EC 2.7.1.40), encoded by PKM or PKLR. PMID 1009117, 7154942.
- dATP + fructose → dADP + fructose-6-phosphate + H+ in the cytosol. MAR04489 (EC 2.7.1.1), encoded by HKDC1 or HK1 or HK2 or HK3. PMID 16906315, 7061426, 7150652, 8717435. Closed in the default model.
- ADP + dADP → ATP + dAMP in the cytosol. MAR04480 (EC 2.7.4.11, 2.7.4.3), encoded by AK2 or ACADVL or AK6 or ACOX3 or AK1 or ACADM or AK7 or AK3 or ACAD8 or AK5 or AK9 or AK4 or AK8 or ACAD9. PMID 11768308. Closed in the default model.
- dAMP + H2O → deoxyadenosine + Pi in the cytosol. MAR04632 (EC 3.1.3.5), encoded by ACP3 or NT5C2 or NT5C1A or NT5C3A or NT5C or NT5E or NT5C3B or RBAK or NT5C1B or NT5M or NT5C1B-RDH14. PMID 11690631, 17405878, 6284244, 7999131. Closed in the default model.
- dATP + mannose → dADP + H+ + mannose-6-phosphate in the cytosol. MAR04493 (EC 2.7.1.1), encoded by HKDC1 or HK1 or HK2 or HK3. PMID 16906315, 7061426, 7150652, 8717435. Closed in the default model.
- dATP + glucosamine → dADP + glucosamine-6-phosphate + H+ in the cytosol. MAR04496 (EC 2.7.1.1), encoded by HKDC1 or HK1 or HK2 or HK3. PMID 16906315, 7061426, 7150652, 8717435.
- ADP + dATP → ATP + dADP in the cytosol. MAR04044 (EC 2.7.4.6), encoded by NME1-NME2 or NME3 or NME4 or NME5 or NME7 or NME6 or NME1 or NME2. PMID 11768308. Closed in the default model.
- ADP + thioredoxin → dADP + H2O + oxidized thioredoxin in the cytosol. MAR04612 (EC 1.17.4.1), encoded by (RRM2B and TXN2 and RRM1 and RRM2) or (RRM2B and TXN and RRM1 and RRM2). PMID 6121703, 8074691.
- GTP + thioredoxin → dGTP + H2O + oxidized thioredoxin in the cytosol. MAR04614 (EC 1.17.4.1), encoded by (RRM2B and TXN2 and RRM1 and RRM2) or (RRM2B and TXN and RRM1 and RRM2). PMID 6121703, 8074691.
- GDP + thioredoxin → dGDP + H2O + oxidized thioredoxin in the cytosol. MAR04615 (EC 1.17.4.1), encoded by (RRM2B and TXN2 and RRM1 and RRM2) or (RRM2B and TXN and RRM1 and RRM2). PMID 6121703, 8074691.
- CTP + thioredoxin → dCTP + H2O + oxidized thioredoxin in the cytosol. MAR04617 (EC 1.17.4.1), encoded by (RRM2B and TXN2 and RRM1 and RRM2) or (RRM2B and TXN and RRM1 and RRM2). PMID 6121703, 8074691.
- thioredoxin + UTP → dUTP + H2O + oxidized thioredoxin in the cytosol. MAR04618 (EC 1.17.4.1), encoded by (RRM2B and TXN2 and RRM1 and RRM2) or (RRM2B and TXN and RRM1 and RRM2). PMID 6121703, 8074691.
- CDP + thioredoxin → dCDP + H2O + oxidized thioredoxin in the cytosol. MAR04619 (EC 1.17.4.1), encoded by (RRM2B and TXN2 and RRM1 and RRM2) or (RRM2B and TXN and RRM1 and RRM2). PMID 6121703, 8074691.
- thioredoxin + UDP → dUDP + H2O + oxidized thioredoxin in the cytosol. MAR04621 (EC 1.17.4.1), encoded by (RRM2B and TXN2 and RRM1 and RRM2) or (RRM2B and TXN and RRM1 and RRM2). PMID 6121703, 8074691.
- 5-phosphoribosyl-4-carboxy-5-aminoimidazole + H+ ⇌ AIR + CO2 in the cytosol. MAR04804 (EC 4.1.1.21), encoded by PAICS. PMID 4772278.
- ATP + glutamine + H2O + N-formyl-GAR → 5-phosphoribosylformylglycinamidine + ADP + glutamate + H+ + Pi in the cytosol. MAR04808 (EC 6.3.5.3), encoded by PFAS. PMID 6722784.
- 5-phosphoribosylformylglycinamidine + ATP → ADP + AIR + 2 H+ + Pi in the cytosol. MAR04802 (EC 6.3.3.1), encoded by GART. PMID 4084560.
- 5-phosphoribosyl-4-carboxy-5-aminoimidazole + aspartate + ATP → ADP + H+ + Pi + SAICAR in the cytosol. MAR04810 (EC 6.3.2.6), encoded by PAICS. PMID 17224163.
- AICAR + fumarate ⇌ SAICAR in the cytosol. MAR04812 (EC 4.3.2.2), encoded by TNRC6B or ADSL. PMID 1872474.
- 10-formyl-THF + AICAR ⇌ FAICAR + THF in the cytosol. MAR04814 (EC 2.1.2.3), encoded by ATIC. PMID 11381136.
- GTP + uridine → GDP + H+ + UMP in the cytosol. MAR05301 (EC 2.7.1.48), encoded by UCK1 or UCK2 or UCKL1. Closed in the default model.
- H2O2 + urate → alloxan + 2 H+ + urea in the extracellular. MAR06603 (EC 1.11.1.7), encoded by PRDX6 or EPX or PXDN or PXDNL or LPO. PMID 10600166. Closed in the default model.
- ADP-ribose + H2O → AMP + 2 H+ + ribose-5-phosphate in the cytosol. MAR07144 (EC 3.6.1.13, 3.6.1.53), encoded by TRPM2 or NUDT5 or ADPRM or NUDT9. Closed in the default model.
- H2O + hypoxanthine + O2 → H2O2 + xanthine in the peroxisome. MAR08755 (EC 1.17.3.2), encoded by XDH. Closed in the default model.
- H2O + NAD+ + xanthine → H+ + NADH + urate in the peroxisome. MAR04648 (EC 1.17.1.4), encoded by XDH. PMID 11246119, 12632927. Closed in the default model.
- H2O + O2 + xanthine → H2O2 + urate in the peroxisome. MAR04650 (EC 1.17.3.2), encoded by XDH. PMID 16087479, 1643670, 16756494, 18600557, 8343533. Closed in the default model.
- ADP + GTP → ATP + GDP in the cytosol. MAR04016 (EC 2.7.4.6), encoded by NME1-NME2 or NME3 or NME4 or NME5 or NME7 or NME6 or NME1 or NME2. PMID 11768308. Closed in the default model.
- ADP + GTP → ATP + GDP in the mitochondria. MAR04018 (EC 2.7.4.6), encoded by NME1-NME2 or NME3 or NME4 or NME5 or NME7 or NME6 or NME1 or NME2. PMID 11768308. Closed in the default model.
- ADP + ITP → ATP + IDP in the cytosol. MAR04291 (EC 2.7.4.6), encoded by NME1-NME2 or NME3 or NME4 or NME5 or NME7 or NME6 or NME1 or NME2. PMID 11768308. Closed in the default model.
- ADP + dATP → ATP + dADP in the mitochondria. MAR04420 (EC 2.7.4.6), encoded by NME1-NME2 or NME3 or NME4 or NME5 or NME7 or NME6 or NME1 or NME2. PMID 11768308.
- ADP + dGTP → ATP + dGDP in the mitochondria. MAR04572 (EC 2.7.4.6), encoded by NME1-NME2 or NME3 or NME4 or NME5 or NME7 or NME6 or NME1 or NME2. PMID 11768308, 2546816, 2832402.

Genes: ENTPD2, ENTPD1, ENTPD3, CANT1, ENTPD5, ENTPD8, ENTPD4, ENTPD6, GUCY1B1, GUCY1A1, GUCY2C, ADCY2, GUCY2F, ADCY7, ADCY4, GUCY2D, ADCY3, ADCY10, GUCY1A2, ADCY8, NPR2, ADCY9, ADCY1, NPR1, ADCY5, ADCY6, AK2, AK6, AK1, AK7, AK3, AK5, AK9, AK4, AK8, TAF9, ACP3, NT5C2, NT5C1A, NT5C3A, NT5C, NT5E, NT5C3B, RBAK, NT5C1B, NT5M, NT5C1B-RDH14, ADK, DCK, PDE4A, PDE8A, PDE6C, PDE4C, PDE10A, PDE8B, PDE4D, PDE1A, PDE1B, PDE11A, PDE6A, PDE6B, IL18BP, PDE5A, PDE6H, PDE3B, PDE1C, PDE6D, PDE9A, PDE7B, PDE3A, PDE4B, PDE6G, PDE2A, PDE7A, GUK1, ATIC, IMPDH1, IMPDH2, ADSS2, ADSS1, GMPS, AMPD2, AMPD1, AMPD3, APRT, ITPA, PKM, PKLR, PPAT, TNRC6B, ADSL, HPRT1, GMPR2, GMPR, ACADVL, ACOX3, ACADM, ACAD8, ACAD9, ADA2, ADA, HKDC1, HK1, HK2, HK3, GDA, XDH, PNP, DGUOK, TYMP, RRM2B, TXN2, RRM1, RRM2, TXN, GART, PAICS, PFAS, UCK1, UCK2, UCKL1, PRDX6, EPX, PXDN, PXDNL, LPO, TRPM2, NUDT5, ADPRM, NUDT9, NME1-NME2, NME3, NME4, NME5, NME7, NME6, NME1, NME2

Subsystem: Purine metabolism